One subsystem of EMBL GEMs Enterococcus hirae ATCC 9790, a genome-scale metabolic model of Enterococcus hirae ATCC 9790: 4 reactions and 3 genes.
The model file names no subsystems; reactions are grouped by the subsystem or pathway that their identifiers have in BiGG, VMH, KEGG or MetaCyc, so a group may be only a fragment of its pathway.

- ATP + L-Glutamate + Ammonium → ADP + L-Glutamine + H+ + Phosphate in the cytosol. Glutamine synthetase (EC 6.3.1.2), encoded by glnA.
- L-Glutamine + H2O → L-Glutamate + Ammonium in the cytosol. Glutaminase (EC 6.3.5.5), encoded by glsA.
- L-Glutamate + H2O + NAD+ → 2-Oxoglutarate + H+ + NADH + Ammonium in the cytosol. Glutamate dehydrogenase  NAD (EC 1.4.1.4), encoded by gdhA.
- L-Glutamate + H2O + NADP+ ⇌ 2-Oxoglutarate + H+ + NADPH + Ammonium in the cytosol. Glutamate dehydrogenase (NADP) (EC 1.4.1.4), encoded by gdhA.

Genes: glnA, gdhA, glsA

Subsystem: Glutamate metabolism